m_model_modified (jdtibochab/coralme-models): Folate Metabolism
Organism: an organism or community that the file does not name
4 reactions and 9 genes.

1. formate-tetrahydrofolate ligase, EC 6.3.4.3
   ATP [cytosol] + Formate [[] + 5,6,7,8-Tetrahydrofolate [cytosol] -> 10-Formyltetrahydrofolate [cytosol] + ADP [cytosol] + Phosphate [cytosol]
   Genes: CLJU_c37650

2. methenyltetrahydrofolate cyclohydrolase, EC 1.5.1.15, 3.5.4.9
   H2O + 5,10-Methenyltetrahydrofolate <-> 10-Formyltetrahydrofolate + H+  (cytosol)
   Genes: CLJU_c37630 or CLJU_c37640

3. Glycine Cleavage System, EC 1.4.4.2, 1.8.1.4, 2.1.2.10
   Glycine + NAD+ + 5,6,7,8-Tetrahydrofolate -> CO2 + 5,10-Methylenetetrahydrofolate + NADH + Ammonium  (cytosol)
   Genes: (CLJU_c24170 or CLJU_c37540) and (CLJU_c24150 and CLJU_c24160) and CLJU_c24180 and CLJU_c37600

4. methylenetetrahydrofolate dehydrogenase (NADP), EC 1.5.1.5
   5,10-Methylenetetrahydrofolate + NADP+ <-> 5,10-Methenyltetrahydrofolate + NADPH  (cytosol)
   Genes: CLJU_c37630